One subsystem of model_acido_gf2 (baliga-lab/3H11_R12_SynCom), a genome-scale metabolic model of an organism or community that the file does not name: 5 reactions and 3 genes.
The model file names no subsystems; reactions are grouped by the subsystem or pathway that their identifiers have in BiGG, VMH, KEGG or MetaCyc, so a group may be only a fragment of its pathway.

- H2O + 3-Hydroxy-L-kynurenine => L-Alanine + H+ + 3-Hydroxyanthranilate in the cytosol. 3-Hydroxy-L-kynurenine hydrolase (EC 3.7.1.3), encoded by GW101-3H11_contig_1_1417.
- H2O + L-Kynurenine <=> L-Alanine + H+ + Anthranilate in the cytosol. L-Kynurenine hydrolase (EC 3.7.1.3), encoded by GW101-3H11_contig_1_1417.
- O2 + L-Tryptophan => N-Formylkynurenine in the cytosol. L-tryptophan:oxygen 2,3-oxidoreductase (decyclizing) (EC 1.13.11.11, 1.13.11.52), encoded by GW101-3H11_contig_1_1416.
- H2O + N-Formylkynurenine <=> Formate + H+ + L-Kynurenine in the cytosol. N-Formyl-L-kynurenine amidohydrolase (EC 3.5.1.9), encoded by GW101-3H11_contig_1_1418.
- 2-Amino-3-carboxymuconate semialdehyde => H2O + Quinolinate in the cytosol. rxn02989, no gene assigned.

Subsystem: Tryptophan metabolism